Purine and Pyrimidine Biosynthesis in Pseudomonas putida KT2440
Subsystem of m9-EX_glc_e:7.44Context_Model (extrevaro/e-merlin), a genome-scale metabolic model of Pseudomonas putida KT2440. It holds 23 reactions and 20 genes.
The model file names no subsystems; reactions are grouped by the subsystem or pathway that their identifiers have in BiGG, VMH, KEGG or MetaCyc, so a group may be only a fragment of its pathway.

reaction | equation | compartment | EC | gene rule | PMID
ASPCT: Aspartate carbamoyltransferase | L-Aspartate + Carbamoyl phosphate => N-Carbamoyl-L-aspartate + H+ + Phosphate | cytosol | 2.1.3.2 | PP_4998 and PP_4999 | -
DHORTS: Dihydroorotase | (S)-Dihydroorotate + H2O <=> N-Carbamoyl-L-aspartate + H+ | cytosol | 3.5.2.3 | PP_1086 | -
CTPS2: CTP synthase (glutamine) | ATP C10H12N5O13P3 + L-Glutamine + H2O + UTP C9H11N2O15P3 => ADP C10H12N5O10P2 + CTP C9H12N3O14P3 + L-Glutamate + 2 H+ + Phosphate | cytosol | 6.3.4.2 | PP_1610 | -
DHORD2: Dihydoorotic acid dehydrogenase (quinone8) | (S)-Dihydroorotate + Ubiquinone-8 => Orotate C5H3N2O4 + Ubiquinol-8 | cytosol | - | PP_2095 | -
ORPT: Orotate phosphoribosyltransferase | Orotidine 5'-phosphate + Diphosphate <=> Orotate C5H3N2O4 + 5-Phospho-alpha-D-ribose 1-diphosphate | cytosol | 2.4.2.10 | PP_5291 | -
GLUPRT: Glutamine phosphoribosyldiphosphate amidotransferase | L-Glutamine + H2O + 5-Phospho-alpha-D-ribose 1-diphosphate => L-Glutamate + Diphosphate + 5-Phospho-beta-D-ribosylamine | cytosol | 2.4.2.14 | PP_2000 | -
GARFT: Phosphoribosylglycinamide formyltransferase | 10-Formyltetrahydrofolate + N1-(5-Phospho-D-ribosyl)glycinamide <=> N2-Formyl-N1-(5-phospho-D-ribosyl)glycinamide + H+ + 5,6,7,8-Tetrahydrofolate | cytosol | 2.1.2.2 | PP_1664 | -
PRFGS: Phosphoribosylformylglycinamidine synthase | ATP C10H12N5O13P3 + N2-Formyl-N1-(5-phospho-D-ribosyl)glycinamide + L-Glutamine + H2O => ADP C10H12N5O10P2 + 2-(Formamido)-N1-(5-phospho-D-ribosyl)acetamidine + L-Glutamate + H+ + Phosphate | cytosol | 6.3.5.3 | PP_1037 | -
PRAIS: Phosphoribosylaminoimidazole synthase | ATP C10H12N5O13P3 + 2-(Formamido)-N1-(5-phospho-D-ribosyl)acetamidine => ADP C10H12N5O10P2 + 5-amino-1-(5-phospho-D-ribosyl)imidazole + 2 H+ + Phosphate | cytosol | 6.3.3.1 | PP_1665 | -
AIRC2: Phosphoribosylaminoimidazole carboxylase | 5-amino-1-(5-phospho-D-ribosyl)imidazole + ATP C10H12N5O13P3 + Bicarbonate => 5-phosphoribosyl-5-carboxyaminoimidazole + ADP C10H12N5O10P2 + H+ + Phosphate | cytosol | 6.3.4.18 | PP_5335 | -
AIRC3: Phosphoribosylaminoimidazole carboxylase (mutase rxn) | 5-amino-1-(5-phospho-D-ribosyl)imidazole-4-carboxylate <=> 5-phosphoribosyl-5-carboxyaminoimidazole | cytosol | 5.4.99.18 | PP_5336 | -
AICART: Phosphoribosylaminoimidazolecarboxamide formyltransferase | 10-Formyltetrahydrofolate + 5-Amino-1-(5-Phospho-D-ribosyl)imidazole-4-carboxamide <=> 5-Formamido-1-(5-phospho-D-ribosyl)imidazole-4-carboxamide + 5,6,7,8-Tetrahydrofolate | cytosol | 2.1.2.3 | PP_4822 | -
IMPC: IMP cyclohydrolase | IMP C10H11N4O8P + H2O <=> 5-Formamido-1-(5-phospho-D-ribosyl)imidazole-4-carboxamide | cytosol | 2.1.2.3, 3.5.4.10 | PP_4822 | -
GART: GAR transformylase-T | ATP C10H12N5O13P3 + Formate + N1-(5-Phospho-D-ribosyl)glycinamide => ADP C10H12N5O10P2 + N2-Formyl-N1-(5-phospho-D-ribosyl)glycinamide + H+ + Phosphate | cytosol | 2.1.2, 2.1.2.- | PP_1457 | -
IMPD: IMP dehydrogenase | IMP C10H11N4O8P + H2O + NAD+ => H+ + NADH + Xanthosine 5'-phosphate | cytosol | 1.1.1.205 | PP_1031 | -
GMPS2: GMP synthase | ATP C10H12N5O13P3 + L-Glutamine + H2O + Xanthosine 5'-phosphate => AMP C10H12N5O7P + L-Glutamate + 2 H+ + GMP C10H12N5O8P + Diphosphate | cytosol | 6.3.5.2 | PP_1032 | -
OMPDC: Orotidine-5'-phosphate decarboxylase | H+ + Orotidine 5'-phosphate => CO2 + UMP C9H11N2O9P | cytosol | 4.1.1.23 | PP_1815 | -
PRASCSi_copy1: Phosphoribosylaminoimidazolesuccinocarboxamide synthase | 5-amino-1-(5-phospho-D-ribosyl)imidazole-4-carboxylate + ATP C10H12N5O13P3 + L-Aspartate => (S)-2-[5-Amino-1-(5-phospho-D-ribosyl)imidazole-4-carboxamido]succinate + ADP C10H12N5O10P2 + H+ + Phosphate | cytosol | 6.3.2.6 | PP_1240 | -
ADSL2r: Adenylosuccinate lyase | (S)-2-[5-Amino-1-(5-phospho-D-ribosyl)imidazole-4-carboxamido]succinate <=> 5-Amino-1-(5-Phospho-D-ribosyl)imidazole-4-carboxamide + Fumarate | cytosol | 4.3.2.2 | PP_4016 | -
DHORDfum: Fumarate dependent DHORD | Fumarate + (S)-Dihydroorotate => Orotate C5H3N2O4 + Succinate | cytosol | 1.3.98.1 | PP_2095 | -
ADSL1r: Adenylsuccinate lyase | N6-(1,2-Dicarboxyethyl)-AMP <=> AMP C10H12N5O7P + Fumarate | cytosol | 4.3.2.2 | PP_4016 | -
PRASCSi_copy2: Phosphoribosylaminoimidazolesuccinocarboxamide synthase | 5-amino-1-(5-phospho-D-ribosyl)imidazole-4-carboxylate + ATP C10H12N5O13P3 + L-Aspartate => (S)-2-[5-Amino-1-(5-phospho-D-ribosyl)imidazole-4-carboxamido]succinate + ADP C10H12N5O10P2 + H+ + Phosphate | cytosol | 6.3.2.6 | PP_1240 | -
ADSS: Adenylosuccinate synthase | L-Aspartate + IMP C10H11N4O8P + GTP C10H12N5O14P3 => N6-(1,2-Dicarboxyethyl)-AMP + GDP C10H12N5O11P2 + 2 H+ + Phosphate | cytosol | 6.3.4.4 | PP_4889 | -

Genes: PP_4998, PP_4999, PP_1610, PP_2095, PP_1086, PP_1664, PP_1457, PP_2000, PP_1032, PP_4822, PP_1031, PP_1815, PP_5291, PP_1665, PP_1240, PP_1037, PP_4016, PP_4889, PP_5335, PP_5336